Transport [c, ce] in Saccharomyces cerevisiae S288C
Subsystem of Model Exported from COBRA Toolbox (hongzhonglu/yeast_GEM_multi_omics_analysis), a genome-scale metabolic model of Saccharomyces cerevisiae S288C. It holds 31 reactions and 8 genes.

reaction | equation | compartment | EC | gene rule | PMID
(1->3)-beta-D-glucan transport | (1->3)-beta-D-glucan (s_0001) ⇌ (1->3)-beta-D-glucan (s_0002) | cytoplasm | - | - | -
choline transport | choline (s_0511) ⇌ choline (s_0512) | cytoplasm | - | HNM1 [YGL077C] or PNS1 [YOR161C] | -
ATP transport, cytoplasm-cell envelope | ATP (s_0434) ⇌ ATP (s_2856) | cytoplasm | - | - | -
ADP transport, cytoplasm-cell envelope | ADP (s_0394) ⇌ ADP (s_3324) | cytoplasm | - | - | -
H+ transport, cytoplasm-cell envelope | H+ (s_0794) ⇌ H+ (s_0793) | cytoplasm | - | - | -
H2O transport, cytoplasm-cell envelope | H2O (s_0803) ⇌ H2O (s_3449) | cytoplasm | - | AQY2 [YLL052C] or YLL053C or AQY1 [YPR192W] | -
phosphate transport, cytoplasm-cell envelope | phosphate (s_1322) ⇌ phosphate (s_3536) | cytoplasm | - | PHO87 [YCR037C] or PHO90 [YJL198W] or PHO84 [YML123C] | -
palmitate transport, cell envelope-cytoplasm | palmitate (s_3463) ⇌ palmitate (s_1286) | cytoplasm | - | - | -
palmitoleate transport, cell envelope-cytoplasm | palmitoleate (s_3451) ⇌ palmitoleate (s_1293) | cytoplasm | - | - | -
stearate transport, cell envelope-cytoplasm | stearate (s_3464) ⇌ stearate (s_1449) | cytoplasm | - | - | -
oleate transport, cell envelope-cytoplasm | oleate (s_3459) ⇌ oleate (s_1260) | cytoplasm | - | - | -
icosanoyl-CoA transport, cell envelope-cytoplasm | icosanoyl-CoA (s_2861) ⇌ icosanoyl-CoA (s_2878) | cytoplasm | - | - | -
docosanoyl-CoA transport, cell envelope-cytoplasm | docosanoyl-CoA (s_2863) ⇌ docosanoyl-CoA (s_2880) | cytoplasm | - | - | -
tetracosanoyl-CoA transport, cell envelope-cytoplasm | tetracosanoyl-CoA (s_2865) ⇌ tetracosanoyl-CoA (s_1479) | cytoplasm | - | - | -
hexacosanoyl-CoA transport, cell envelope-cytoplasm | hexacosanoyl-CoA (s_2867) ⇌ hexacosanoyl-CoA (s_0816) | cytoplasm | - | - | -
1-phosphatidyl-1D-myo-inositol 4,5-bisphosphate (1-16:0, 2-16:1) transport, cell envelope-cytoplasm | 1-phosphatidyl-1D-myo-inositol 4,5-bisphosphate (1-16:0, 2-16:1) (s_3408) ⇌ 1-phosphatidyl-1D-myo-inositol 4,5-bisphosphate (1-16:0, 2-16:1) (s_3496) | cytoplasm | - | - | -
1-phosphatidyl-1D-myo-inositol 4,5-bisphosphate (1-16:1, 2-16:1) transport, cell envelope-cytoplasm | 1-phosphatidyl-1D-myo-inositol 4,5-bisphosphate (1-16:1, 2-16:1) (s_3409) ⇌ 1-phosphatidyl-1D-myo-inositol 4,5-bisphosphate (1-16:1, 2-16:1) (s_3499) | cytoplasm | - | - | -
1-phosphatidyl-1D-myo-inositol 4,5-bisphosphate (1-18:0, 2-16:1) transport, cell envelope-cytoplasm | 1-phosphatidyl-1D-myo-inositol 4,5-bisphosphate (1-18:0, 2-16:1) (s_3410) ⇌ 1-phosphatidyl-1D-myo-inositol 4,5-bisphosphate (1-18:0, 2-16:1) (s_3501) | cytoplasm | - | - | -
1-phosphatidyl-1D-myo-inositol 4,5-bisphosphate (1-18:1, 2-16:1) transport, cell envelope-cytoplasm | 1-phosphatidyl-1D-myo-inositol 4,5-bisphosphate (1-18:1, 2-16:1) (s_3411) ⇌ 1-phosphatidyl-1D-myo-inositol 4,5-bisphosphate (1-18:1, 2-16:1) (s_3503) | cytoplasm | - | - | -
1-phosphatidyl-1D-myo-inositol 4,5-bisphosphate (1-16:0, 2-18:1) transport, cell envelope-cytoplasm | 1-phosphatidyl-1D-myo-inositol 4,5-bisphosphate (1-16:0, 2-18:1) (s_3412) ⇌ 1-phosphatidyl-1D-myo-inositol 4,5-bisphosphate (1-16:0, 2-18:1) (s_3505) | cytoplasm | - | - | -
1-phosphatidyl-1D-myo-inositol 4,5-bisphosphate (1-16:1, 2-18:1) transport, cell envelope-cytoplasm | 1-phosphatidyl-1D-myo-inositol 4,5-bisphosphate (1-16:1, 2-18:1) (s_3413) ⇌ 1-phosphatidyl-1D-myo-inositol 4,5-bisphosphate (1-16:1, 2-18:1) (s_3507) | cytoplasm | - | - | -
1-phosphatidyl-1D-myo-inositol 4,5-bisphosphate (1-18:0, 2-18:1) transport, cell envelope-cytoplasm | 1-phosphatidyl-1D-myo-inositol 4,5-bisphosphate (1-18:0, 2-18:1) (s_3414) ⇌ 1-phosphatidyl-1D-myo-inositol 4,5-bisphosphate (1-18:0, 2-18:1) (s_3509) | cytoplasm | - | - | -
1-phosphatidyl-1D-myo-inositol 4,5-bisphosphate (1-18:1, 2-18:1) transport, cell envelope-cytoplasm | 1-phosphatidyl-1D-myo-inositol 4,5-bisphosphate (1-18:1, 2-18:1) (s_3415) ⇌ 1-phosphatidyl-1D-myo-inositol 4,5-bisphosphate (1-18:1, 2-18:1) (s_3511) | cytoplasm | - | - | -
1-phosphatidyl-1D-myo-inositol 4-phosphate (1-16:0, 2-16:1) transport, cell envelope-cytoplasm | 1-phosphatidyl-1D-myo-inositol 4-phosphate (1-16:0, 2-16:1) (s_3325) ⇌ 1-phosphatidyl-1D-myo-inositol 4-phosphate (1-16:0, 2-16:1) (s_3576) | cytoplasm | - | - | -
1-phosphatidyl-1D-myo-inositol 4-phosphate (1-16:1, 2-16:1) transport, cell envelope-cytoplasm | 1-phosphatidyl-1D-myo-inositol 4-phosphate (1-16:1, 2-16:1) (s_3327) ⇌ 1-phosphatidyl-1D-myo-inositol 4-phosphate (1-16:1, 2-16:1) (s_3577) | cytoplasm | - | - | -
1-phosphatidyl-1D-myo-inositol 4-phosphate (1-18:0, 2-16:1) transport, cell envelope-cytoplasm | 1-phosphatidyl-1D-myo-inositol 4-phosphate (1-18:0, 2-16:1) (s_3329) ⇌ 1-phosphatidyl-1D-myo-inositol 4-phosphate (1-18:0, 2-16:1) (s_3578) | cytoplasm | - | - | -
1-phosphatidyl-1D-myo-inositol 4-phosphate (1-18:1, 2-16:1) transport, cell envelope-cytoplasm | 1-phosphatidyl-1D-myo-inositol 4-phosphate (1-18:1, 2-16:1) (s_3331) ⇌ 1-phosphatidyl-1D-myo-inositol 4-phosphate (1-18:1, 2-16:1) (s_3579) | cytoplasm | - | - | -
1-phosphatidyl-1D-myo-inositol 4-phosphate (1-16:0, 2-18:1) transport, cell envelope-cytoplasm | 1-phosphatidyl-1D-myo-inositol 4-phosphate (1-16:0, 2-18:1) (s_3333) ⇌ 1-phosphatidyl-1D-myo-inositol 4-phosphate (1-16:0, 2-18:1) (s_3580) | cytoplasm | - | - | -
1-phosphatidyl-1D-myo-inositol 4-phosphate (1-16:1, 2-18:1) transport, cell envelope-cytoplasm | 1-phosphatidyl-1D-myo-inositol 4-phosphate (1-16:1, 2-18:1) (s_3335) ⇌ 1-phosphatidyl-1D-myo-inositol 4-phosphate (1-16:1, 2-18:1) (s_3581) | cytoplasm | - | - | -
1-phosphatidyl-1D-myo-inositol 4-phosphate (1-18:0, 2-18:1) transport, cell envelope-cytoplasm | 1-phosphatidyl-1D-myo-inositol 4-phosphate (1-18:0, 2-18:1) (s_3337) ⇌ 1-phosphatidyl-1D-myo-inositol 4-phosphate (1-18:0, 2-18:1) (s_3582) | cytoplasm | - | - | -
1-phosphatidyl-1D-myo-inositol 4-phosphate (1-18:1, 2-18:1) transport, cell envelope-cytoplasm | 1-phosphatidyl-1D-myo-inositol 4-phosphate (1-18:1, 2-18:1) (s_3339) ⇌ 1-phosphatidyl-1D-myo-inositol 4-phosphate (1-18:1, 2-18:1) (s_3583) | cytoplasm | - | - | -

Genes: HNM1, PNS1, AQY2, YLL053C, AQY1, PHO87, PHO90, PHO84